# Biotin metabolism - Xanthomonas sp. GW
KEGG pathway xag00780
Organism: Xanthomonas sp. GW (Prokaryotes > Bacteria > other Gammaproteobacteria > Xanthomonas)
Genes are placed on KEGG's reference pathway by orthology. The organism may not use every step.
Class: Metabolism > Metabolism of cofactors and vitamins

Biotin biosynthesis, pimeloyl-ACP/CoA => biotin (module M00123, complete in this genome)
(1) Pimeloyl-[acyl-carrier protein] => 8-Amino-7-oxononanoate. Pimeloyl-[acyl-carrier protein] + L-Alanine <=> 8-Amino-7-oxononanoate + Acyl-carrier protein + CO2 (R10124, EC 2.3.1.47). Catalysed by 8-amino-7-oxononanoate synthase: HEP73_00446.
(2) New starting compound: Pimeloyl-CoA => 8-Amino-7-oxononanoate. Pimeloyl-CoA + L-Alanine <=> 8-Amino-7-oxononanoate + CoA + CO2 (R03210, EC 2.3.1.47). Catalysed by 8-amino-7-oxononanoate synthase: HEP73_00446.
(3) 8-Amino-7-oxononanoate => 7,8-Diaminononanoate. S-Adenosyl-L-methionine + 8-Amino-7-oxononanoate <=> S-Adenosyl-4-methylthio-2-oxobutanoate + 7,8-Diaminononanoate (R03231, EC 2.6.1.62). Catalysed by adenosylmethionine---8-amino-7-oxononanoate aminotransferase: HEP73_01274.
(4) 7,8-Diaminononanoate => Dethiobiotin. ATP + 7,8-Diaminononanoate + CO2 <=> ADP + Orthophosphate + Dethiobiotin (R03182, EC 6.3.3.3). Catalysed by dethiobiotin synthetase: HEP73_03696.
(5) Dethiobiotin => Biotin. Dethiobiotin + Sulfur donor + 2 S-Adenosyl-L-methionine + 2 e- + 2 H+ <=> Biotin + 2 L-Methionine + 2 5'-Deoxyadenosine (R01078, EC 2.8.1.6). Catalysed by biotin synthase: HEP73_00447.

Pimeloyl-ACP biosynthesis, BioC-BioH pathway, malonyl-ACP => pimeloyl-ACP (module M00572, partly present)
(1) Malonyl-[acyl-carrier protein] => Malonyl-[acp] methyl ester. S-Adenosyl-L-methionine + Malonyl-[acyl-carrier protein] <=> S-Adenosyl-L-homocysteine + Malonyl-[acp] methyl ester (R09543, EC 2.1.1.197). Catalysed by malonyl-CoA O-methyltransferase: HEP73_00442, HEP73_02238.
(2) Malonyl-[acp] methyl ester => 3-Ketoglutaryl-[acp] methyl ester. Malonyl-[acp] methyl ester + Malonyl-[acyl-carrier protein] <=> 3-Ketoglutaryl-[acp] methyl ester + CO2 + Acyl-carrier protein (R10115, EC 2.3.1.179, 2.3.1.41). Catalysed by 3-oxoacyl-[acyl-carrier-protein] synthase I: HEP73_03706, HEP73_04201; 3-oxoacyl-[acyl-carrier-protein] synthase II: fabF (HEP73_03246).
(3) 3-Ketoglutaryl-[acp] methyl ester => 3-Hydroxyglutaryl-[acp] methyl ester. 3-Ketoglutaryl-[acp] methyl ester + NADPH + H+ <=> 3-Hydroxyglutaryl-[acp] methyl ester + NADP+ (R10116, EC 1.1.1.100). Catalysed by 3-oxoacyl-[acyl-carrier protein] reductase: HEP73_00443, HEP73_03148, fabG (HEP73_03248), HEP73_04208.
(4) 3-Hydroxyglutaryl-[acp] methyl ester => Enoylglutaryl-[acp] methyl ester. 3-Hydroxyglutaryl-[acp] methyl ester <=> Enoylglutaryl-[acp] methyl ester + H2O (R10117, EC 4.2.1.59). Catalysed by 3-hydroxyacyl-[acyl-carrier-protein] dehydratase: HEP73_01565.
(5) Enoylglutaryl-[acp] methyl ester => Glutaryl-[acp] methyl ester. Reaction R10118. No gene is listed for this step.
(6) Glutaryl-[acp] methyl ester => 3-Ketopimeloyl-[acp] methyl ester. Glutaryl-[acp] methyl ester + Malonyl-[acyl-carrier protein] <=> 3-Ketopimeloyl-[acp] methyl ester + CO2 + Acyl-carrier protein (R10119, EC 2.3.1.179, 2.3.1.41). Catalysed by 3-oxoacyl-[acyl-carrier-protein] synthase I: HEP73_03706, HEP73_04201; 3-oxoacyl-[acyl-carrier-protein] synthase II: fabF.
(7) 3-Ketopimeloyl-[acp] methyl ester => 3-Hydroxypimeloyl-[acp] methyl ester. 3-Ketopimeloyl-[acp] methyl ester + NADPH + H+ <=> 3-Hydroxypimeloyl-[acp] methyl ester + NADP+ (R10120, EC 1.1.1.100). Catalysed by 3-oxoacyl-[acyl-carrier protein] reductase: HEP73_00443, HEP73_03148, fabG, HEP73_04208.
(8) 3-Hydroxypimeloyl-[acp] methyl ester => Enoylpimeloyl-[acp] methyl ester. 3-Hydroxypimeloyl-[acp] methyl ester <=> Enoylpimeloyl-[acp] methyl ester + H2O (R10121, EC 4.2.1.59). Catalysed by 3-hydroxyacyl-[acyl-carrier-protein] dehydratase: HEP73_01565.
(9) Enoylpimeloyl-[acp] methyl ester => Pimeloyl-[acyl-carrier protein] methyl ester. Reaction R10122. No gene is listed for this step.
(10) Pimeloyl-[acyl-carrier protein] methyl ester => Pimeloyl-[acyl-carrier protein]. Pimeloyl-[acyl-carrier protein] methyl ester + H2O <=> Pimeloyl-[acyl-carrier protein] + Methanol (R09725, EC 3.1.1.85). Catalysed by pimeloyl-[acyl-carrier protein] methyl ester esterase: HEP73_00444.

Further reactions
- 8-Amino-7-(carboxyamino)nonanoate => Dethiobiotin. 8-Amino-7-(carboxyamino)nonanoate + ATP <=> Dethiobiotin + ADP + Orthophosphate (R12934, EC 6.3.3.3). Catalysed by dethiobiotin synthetase: HEP73_03696.
- Biotin => Biotinyl-5'-AMP. ATP + Biotin <=> Diphosphate + Biotinyl-5'-AMP (R01074, EC 6.3.4.15). Catalysed by BirA family transcriptional regulator, biotin operon repressor / biotin---[acetyl-CoA-carboxylase] ligase: HEP73_04135.
- Biotinyl-5'-AMP => Holo-[carboxylase]. Biotinyl-5'-AMP + Apo-[carboxylase] <=> AMP + Holo-[carboxylase] (R05145, EC 6.3.4.15). Catalysed by BirA family transcriptional regulator, biotin operon repressor / biotin---[acetyl-CoA-carboxylase] ligase: HEP73_04135.

Modules complete in this genome
- Biotin biosynthesis, pimeloyl-ACP/CoA => biotin (M00123)
